Purine catabolism in Campylobacter jejuni subsp jejuni 1798
Subsystem of AGORA2 Campylobacter jejuni subsp jejuni 1798, a genome-scale metabolic model of Campylobacter jejuni subsp jejuni 1798, version 2.01. It holds 11 reactions and 7 genes.

reaction | equation | compartment | EC | gene rule | PMID
5AIZCDC: 5aizc decarboxylase | 5-amino-1-(5-phospho-D-ribosyl)imidazole-4-carboxylate + H+ → 5-amino-1-(5-phospho-D-ribosyl)imidazole + CO2 | cytosol | 4.1.1.21 | (unknown gene and CJE75_RS05150) or CJE75_RS05150 | -
5HISAH: 5-Hydroxyisourate amidohydrolase | 5-Hydroxyisourate + H2O ⇌ 5-Hydroxy-2-oxo-4-ureido-2,5-dihydro-1H-imidazole-5-carboxylate + H+ | cytosol | - | CJE75_RS01000 or WP_002858139.1 or WP_002883361.1 | -
ADNUC: adenosine hydrolase | Adenosine + H2O → Adenine + D-ribose | cytosol | 3.2.2.8 | CJE75_RS01340 | -
PUNP2: Purine-Nucleoside Phosphorylase (Deoxyadenosine) | 2-deoxyadenosine + phosphate ⇌ 2-Deoxy-D-ribose 1-phosphate + Adenine | cytosol | 2.4.2.1 | WP_002855603.1 | -
PUNP4: Purine-Nucleoside Phosphorylase (Deoxyguanosine) | Deoxyguanosine + phosphate ⇌ 2-Deoxy-D-ribose 1-phosphate + Guanine | cytosol | 2.4.2.1, 2.4.2.4 | WP_002855603.1 | -
PUNP6: Purine-Nucleoside Phosphorylase (Deoxyinosine) | Deoxyinosine + phosphate ⇌ 2-Deoxy-D-ribose 1-phosphate + Hypoxanthine | cytosol | 2.4.2.1, 2.4.2.4 | WP_002855603.1 | -
PUNP5: Purine-Nucleoside Phosphorylase (Inosine) | Inosine + phosphate ⇌ Hypoxanthine + alpha-D-Ribose 1-phosphate | cytosol | 2.4.2.1, 2.4.2.15 | WP_002855603.1 | -
PNSDOPRT: Purine nucleoside:orthophosphate ribosyltransferase | Nebularine + phosphate ⇌ Purine + alpha-D-Ribose 1-phosphate | cytosol | - | WP_002855603.1 | -
PUNP3: Purine-Nucleoside Phosphorylase (Guanosine) | Guanosine + phosphate ⇌ Guanine + alpha-D-Ribose 1-phosphate | cytosol | 2.4.2.1, 2.4.2.15 | WP_002855603.1 | -
UICH: 5-Ureido-4-imidazole carboxylate hydrolase | 5-Ureido-4-imidazole carboxylate + H2O + 2 H+ ⇌ 4-Amino-5-imidazolecarboxylic acid + CO2 + Ammonium | cytosol | - | CJE75_RS07400 | -
URDGLYAH: Ureidoglycine aminohydrolase | H2O + Ureidoglycine ⇌ Ammonium + (-)-Ureidoglycolate | cytosol | 3.5.3.26 | CJE75_RS07400 | -

Genes: CJE75_RS05150, CJE75_RS01000, WP_002858139.1, WP_002883361.1, CJE75_RS01340, WP_002855603.1, CJE75_RS07400